Organism: Bos taurus
Category: Metabolic

Reactions
1. NADH + Dihydroxyacetone phosphate + Hydrogen Ion => NAD + Glycerol 3-phosphate; catalysed by Glycerol-3-phosphate dehydrogenase [NAD(+)], cytoplasmic (GPD1)
2. Myristoleoyl-CoA + Glycerol 3-phosphate => Coenzyme A + LPA(14:1(9Z)/0:0); catalysed by Dihydroxyacetone phosphate acyltransferase (GNPAT)
3. Transport: LPA(14:1(9Z)/0:0) [Mitochondrial Outer Membrane] => LPA(14:1(9Z)/0:0) [Endoplasmic Reticulum Membrane]
4. Stearoyl-CoA + LPA(14:1(9Z)/0:0) => Coenzyme A + PA(14:1(9Z)/18:0); catalysed by 1-acyl-sn-glycerol-3-phosphate acyltransferase alpha (AGPAT1)
5. Water + PA(14:1(9Z)/18:0) => DG(14:1(9Z)/18:0/0:0) + Phosphate; catalysed by Lipin 1 (LPIN1)
6. Tetracosanoyl-CoA + DG(14:1(9Z)/18:0/0:0) => TG(14:1(9Z)/18:0/24:0) + Coenzyme A; catalysed by Diacylglycerol O-acyltransferase 1 (DGAT1)

Linked pathways
Glycolysis via Dihydroxyacetone phosphate

Proteins
Glycerol-3-phosphate dehydrogenase [NAD(+)], cytoplasmic (GPD1, Q5EA88); Dihydroxyacetone phosphate acyltransferase (GNPAT, A4IF87); Lipin 1 (LPIN1, E1BPE8); Diacylglycerol O-acyltransferase 1 (DGAT1, Q8MK44); 1-acyl-sn-glycerol-3-phosphate acyltransferase alpha (AGPAT1, Q95JH2)

Metabolites
Coenzyme A; DG(14:1(9Z)/18:0/0:0); Dihydroxyacetone phosphate; Glycerol 3-phosphate; Hydrogen Ion; LPA(14:1(9Z)/0:0); Myristoleoyl-CoA; NAD; NADH; PA(14:1(9Z)/18:0); Phosphate; Stearoyl-CoA; TG(14:1(9Z)/18:0/24:0); Tetracosanoyl-CoA; Water

Description
A triglyceride (TG, triacylglycerol, TAG, or triacylglyceride) is an ester derived from glycerol and three fatty acids. Triglycerides are the main constituents of body fat in humans and other animals, as well as vegetable fat. They are also present in the blood to enable the bidirectional transference of adipose fat and blood glucose from the liver, and are a major component of human skin oils (Wikipedia). De novo biosynthesis of triglycerides is also known as the phosphatidic acid pathway, and it is mainly associated with the liver and adipose tissue. All membrane-localized enzymes are coloured dark green in the image. First, dihydroxyacetone phosphate (or glycerone phosphate) from glycolysis is used by the cytosolic enzyme glycerol-3-phosphate dehydrogenase [NAD(+)] to synthesize sn-glycerol 3-phosphate. Second, the mitochondrial outer membrane enzyme glycerol-3-phosphate acyltransferase esterifies an acyl-group to the sn-1 position of sn-glycerol 3-phosphate to form 1-acyl-sn-glycerol 3-phosphate (lysophosphatidic acid or LPA). The next three steps are localized to the endoplasmic reticulum membrane. The enzyme 1-acyl-sn-glycerol-3-phosphate acyltransferase converts LPA into phosphatidic acid (1,2-diacyl-sn-glycerol 3-phosphate) by esterifying an acyl-group to the sn-2 position of the glycerol backbone. Next, magnesium-dependent phosphatidate phosphatase catalyzes the conversion of phosphatidic acid into diacylglycerol. Last, the enzyme diacylglycerol O-acyltransferase synthesizes triacylglycerol from diacylglycerol and a fatty acyl-CoA.

Pathway: De Novo Triacylglycerol Biosynthesis TG(14:1(9Z)/18:0/24:0) (SMP0073215, PW074231)